AGORA2 Enterococcus faecalis Com 2: Glutamate metabolism
Organism: Enterococcus faecalis Com 2
7 reactions and 8 genes.

1. glutamate racemase, EC 5.1.1.3
   D-Glutamate <=> L-glutamate  (cytosol)
   Genes: 1158633.3.1170.peg

2. L-Alanine Transaminase, EC 2.6.1.2
   2-Oxoglutarate + L-alanine <=> L-glutamate + Pyruvate  (cytosol)
   Genes: 1158633.3.1349.peg

3. Glutamine Synthetase, EC 6.3.1.2
   ATP + L-glutamate + Ammonium => ADP + L-glutamine + H+ + phosphate  (cytosol)
   Genes: 1158633.3.1962_18.peg

4. L-Glutamate:NADP+ oxidoreductase (transaminating), EC 1.4.1.13
   2 L-glutamate + NADP+ <=> 2-Oxoglutarate + L-glutamine + H+ + NADPH  (cytosol)
   Genes: unknown gene and (UE5_RS14765 or UE5_RS14865)

5. glutamate dehydrogenase (NADP), EC 1.4.1.4
   L-glutamate + H2O + NADP+ <=> 2-Oxoglutarate + H+ + NADPH + Ammonium  (cytosol)
   Genes: 1158633.3.1446_8.peg

6. glutamate synthase (NADH2), EC 1.4.1.13
   2-Oxoglutarate + L-glutamine + H+ + NADH => 2 L-glutamate + NAD+  (cytosol)
   Genes: 1158633.3.2209_2.peg or 1158633.3.2230_2.peg

7. 1-pyrroline-5-carboxylate dehydrogenase, EC 1.5.1.12
   1-Pyrroline-5-carboxylate + 2 H2O + NAD+ => L-glutamate + H+ + NADH  (cytosol)

Genes: 1158633.3.1349.peg, 1158633.3.1962_18.peg, 1158633.3.1446_8.peg, UE5_RS14765, UE5_RS14865, 1158633.3.1170.peg, 1158633.3.2209_2.peg, 1158633.3.2230_2.peg